A KEGG organism pathway
Organism: Natranaerofaba carboxydovora (Prokaryotes > Bacteria > Clostridia > Natranaerofaba)
Projected from a reference pathway through KEGG orthologs, so not all of it need apply to this organism.

[Reaction sequence 1]
1) alpha-D-Glucose => alpha-D-Glucose 6-phosphate. ATP + alpha-D-Glucose <=> ADP + alpha-D-Glucose 6-phosphate (R01786, EC 2.7.1.2). Catalysed by glucokinase: nanK (ACONDI_02543).
2) alpha-D-Glucose 6-phosphate <=> D-Fructose 6-phosphate (R13199, EC 5.3.1.9). Catalysed by glucose-6-phosphate isomerase: pgi (ACONDI_02340).
3) D-Fructose 6-phosphate => D-Fructose 1,6-bisphosphate. ATP + D-Fructose 6-phosphate <=> ADP + D-Fructose 1,6-bisphosphate (R00756, EC 2.7.1.11). Catalysed by 6-phosphofructokinase 1: pfkA (ACONDI_00336).
4) D-Fructose 1,6-bisphosphate <=> Glycerone phosphate + D-Glyceraldehyde 3-phosphate (R01068, EC 4.1.2.13). Catalysed by fructose-bisphosphate aldolase, class II: fba (ACONDI_02746).
5) Glycerone phosphate <=> D-Glyceraldehyde 3-phosphate. D-Glyceraldehyde 3-phosphate <=> Glycerone phosphate (R01015, EC 5.3.1.1). Catalysed by triosephosphate isomerase (TIM): tpiA (ACONDI_00182).
6) D-Glyceraldehyde 3-phosphate <=> 3-Phospho-D-glyceroyl phosphate. D-Glyceraldehyde 3-phosphate + Orthophosphate + NAD+ <=> 3-Phospho-D-glyceroyl phosphate + NADH + H+ (R01061, EC 1.2.1.12). Catalysed by glyceraldehyde 3-phosphate dehydrogenase (phosphorylating): gap_1 (ACONDI_00180), gap_2 (ACONDI_02676).
7) 3-Phospho-D-glyceroyl phosphate <=> 3-Phospho-D-glycerate. ATP + 3-Phospho-D-glycerate <=> ADP + 3-Phospho-D-glyceroyl phosphate (R01512, EC 2.7.2.3). Catalysed by phosphoglycerate kinase: pgk (ACONDI_00181).
8) 3-Phospho-D-glycerate <=> 2-Phospho-D-glycerate. 2-Phospho-D-glycerate <=> 3-Phospho-D-glycerate (R01518, EC 5.4.2.12). Catalysed by 2,3-bisphosphoglycerate-independent phosphoglycerate mutase: gpmI (ACONDI_00183).
9) 2-Phospho-D-glycerate <=> Phosphoenolpyruvate. 2-Phospho-D-glycerate <=> Phosphoenolpyruvate + H2O (R00658, EC 4.2.1.11). Catalysed by enolase 1/2/3: eno (ACONDI_00184).
10) Phosphoenolpyruvate => Pyruvate. ATP + Pyruvate <=> ADP + Phosphoenolpyruvate (R00200, EC 2.7.1.40). Catalysed by pyruvate kinase: pyk (ACONDI_02085).

[Reaction sequence 2]
1) D-Fructose 6-phosphate + D-Glyceraldehyde 3-phosphate <=> D-Erythrose 4-phosphate + D-Xylulose 5-phosphate (R01067, EC 2.2.1.1). Catalysed by transketolase: dxs_2 (ACONDI_02547), tktB (ACONDI_02548).
2) D-Erythrose 4-phosphate + D-Fructose 6-phosphate <=> Sedoheptulose 7-phosphate + D-Glyceraldehyde 3-phosphate. Sedoheptulose 7-phosphate + D-Glyceraldehyde 3-phosphate <=> D-Erythrose 4-phosphate + D-Fructose 6-phosphate (R08575, EC 2.2.1.2). Catalysed by transaldolase: tal (ACONDI_02745).
3) Sedoheptulose 7-phosphate + D-Glyceraldehyde 3-phosphate <=> D-Ribose 5-phosphate + D-Xylulose 5-phosphate (R01641, EC 2.2.1.1). Catalysed by transketolase: dxs_2, tktB.
4) D-Xylulose 5-phosphate <=> D-Ribulose 5-phosphate. D-Ribulose 5-phosphate <=> D-Xylulose 5-phosphate (R01529, EC 5.1.3.1). Catalysed by ribulose-phosphate 3-epimerase: rpe (ACONDI_00858).
5) D-Ribulose 5-phosphate <=> D-Ribose 5-phosphate. D-Ribose 5-phosphate <=> D-Ribulose 5-phosphate (R01056, EC 5.3.1.6). Catalysed by ribose 5-phosphate isomerase B: ywlF (ACONDI_02730).

[Reaction sequence 3]
1) Glycine + Lipoylprotein <=> [Protein]-S8-aminomethyldihydrolipoyllysine + CO2 (R03425, EC 1.4.4.2). Catalysed by glycine cleavage system P protein (glycine dehydrogenase) subunit 1: gcvPA_1 (ACONDI_01543), gcvPA_2 (ACONDI_01879), gcvPA_3 (ACONDI_01887); glycine cleavage system P protein (glycine dehydrogenase) subunit 2: gcvPB_1 (ACONDI_01542), gcvPB_2 (ACONDI_01880), gcvPB_3 (ACONDI_01886).
2) [Protein]-S8-aminomethyldihydrolipoyllysine + Tetrahydrofolate <=> Dihydrolipoylprotein + 5,10-Methylenetetrahydrofolate + Ammonia (R04125, EC 2.1.2.10). Catalysed by glycine cleavage system T protein (aminomethyltransferase): gcvT_1 (ACONDI_01545), gcvT_2 (ACONDI_01889).
3) Dihydrolipoylprotein => Lipoylprotein. Dihydrolipoylprotein + NAD+ <=> Lipoylprotein + NADH + H+ (R03815, EC 1.8.1.4). Catalysed by dihydrolipoyl dehydrogenase: lpd_1 (ACONDI_01538), lpd_2 (ACONDI_01884), ACONDI_02412.
4) From the substrate of step 2: Glycine + Tetrahydrofolate => Ammonia + 5,10-Methylenetetrahydrofolate. Glycine + Tetrahydrofolate + NAD+ <=> 5,10-Methylenetetrahydrofolate + Ammonia + CO2 + NADH + H+ (R01221, EC 1.4.1.27). Catalysed by glycine cleavage system P protein (glycine dehydrogenase) subunit 1: gcvPA_1, gcvPA_2, gcvPA_3; glycine cleavage system P protein (glycine dehydrogenase) subunit 2: gcvPB_1, gcvPB_2, gcvPB_3; dihydrolipoyl dehydrogenase: lpd_1, lpd_2, ACONDI_02412; glycine cleavage system T protein (aminomethyltransferase): gcvT_1, gcvT_2; glycine cleavage system H protein: gcvH_1 (ACONDI_01544), gcvH_2 (ACONDI_01888).

[Reaction sequence 4]
1) 3-Phospho-D-glycerate => 3-Phosphonooxypyruvate. 3-Phospho-D-glycerate + NAD+ <=> 3-Phosphonooxypyruvate + NADH + H+ (R01513, EC 1.1.1.95). Catalysed by D-3-phosphoglycerate dehydrogenase / 2-oxoglutarate reductase: serA (ACONDI_02478).
2) 3-Phosphonooxypyruvate => O-Phospho-L-serine. O-Phospho-L-serine + 2-Oxoglutarate <=> 3-Phosphonooxypyruvate + L-Glutamate (R04173, EC 2.6.1.52). Catalysed by phosphoserine aminotransferase: serC (ACONDI_00462).
3) O-Phospho-L-serine => L-Serine. O-Phospho-L-serine + H2O <=> L-Serine + Orthophosphate (R00582, EC 3.1.3.3). Catalysed by phosphoserine phosphatase: pspA (ACONDI_02764).

[Reaction sequence 5]
1) Oxaloacetate + Acetyl-CoA <=> Citrate. Citrate + CoA <=> Acetyl-CoA + H2O + Oxaloacetate (R00351, EC 2.3.3.3). Catalysed by citrate (Re)-synthase: ACONDI_00268.
2) Citrate => Isocitrate. Citrate <=> cis-Aconitate + H2O (R01325, EC 4.2.1.3). Catalysed by aconitate hydratase 2 / 2-methylisocitrate dehydratase: acnB (ACONDI_00267). Then: Isocitrate <=> cis-Aconitate + H2O (R01900, EC 4.2.1.3). Catalysed by aconitate hydratase 2 / 2-methylisocitrate dehydratase: acnB. Alternatively: Citrate <=> Isocitrate (R01324, EC 4.2.1.3). Catalysed by aconitate hydratase 2 / 2-methylisocitrate dehydratase: acnB.
3) Isocitrate <=> 2-Oxoglutarate. Isocitrate + NAD+ <=> 2-Oxoglutarate + CO2 + NADH + H+ (R00709, EC 1.1.1.41). Catalysed by isocitrate dehydrogenase (NAD+): icd (ACONDI_00266).

[Reaction sequence 6]
1) L-Serine => O-Acetyl-L-serine. L-Serine + Acetyl-CoA <=> O-Acetyl-L-serine + CoA (R00586, EC 2.3.1.30). Catalysed by serine O-acetyltransferase: cysE (ACONDI_01221).
2) O-Acetyl-L-serine + Hydrogen sulfide => L-Cysteine. O-Acetyl-L-serine + Hydrogen sulfide <=> L-Cysteine + Acetate (R00897, EC 2.5.1.47). Catalysed by cysteine synthase: cysK_1 (ACONDI_00215), cysK_2 (ACONDI_01546).

[Reaction sequence 7]
1) Acetyl-CoA <=> Acetyl phosphate. Acetyl-CoA + Orthophosphate <=> CoA + Acetyl phosphate (R00230, EC 2.3.1.8). Catalysed by putative phosphotransacetylase: pduL (ACONDI_01054).
2) Acetyl phosphate <=> Acetate. ATP + Acetate <=> ADP + Acetyl phosphate (R00315, EC 2.7.2.1). Catalysed by acetate kinase: ackA (ACONDI_00871).

[Reaction sequence 8 (genes listed for only part of it)]
1) CO2 + D-Ribulose 1,5-bisphosphate => 3-Phospho-D-glycerate. Reaction R00024. No gene is listed for this step.
2) 3-Phospho-D-glycerate <=> 3-Phospho-D-glyceroyl phosphate. Reaction R01512 (pgk), as in step 7 of reaction sequence 1.
3) 3-Phospho-D-glyceroyl phosphate <=> D-Glyceraldehyde 3-phosphate. Reaction R01061 (gap_1, gap_2), as in step 6 of reaction sequence 1.
4) D-Glyceraldehyde 3-phosphate <=> Glycerone phosphate. Reaction R01015 (tpiA), as in step 5 of reaction sequence 1.
5) D-Glyceraldehyde 3-phosphate + Glycerone phosphate <=> D-Fructose 1,6-bisphosphate. Reaction R01068 (fba), as in step 4 of reaction sequence 1.
6) D-Fructose 1,6-bisphosphate => D-Fructose 6-phosphate. D-Fructose 1,6-bisphosphate + H2O <=> D-Fructose 6-phosphate + Orthophosphate (R00762, EC 3.1.3.11). Catalysed by fructose-1,6-bisphosphatase II: glpX (ACONDI_02744).
7) D-Fructose 6-phosphate + D-Glyceraldehyde 3-phosphate <=> D-Erythrose 4-phosphate + D-Xylulose 5-phosphate. Reaction R01067 (dxs_2, tktB), as in step 1 of reaction sequence 2.
8) D-Erythrose 4-phosphate + Glycerone phosphate => Sedoheptulose 1,7-bisphosphate. Sedoheptulose 1,7-bisphosphate <=> Glycerone phosphate + D-Erythrose 4-phosphate (R01829, EC 4.1.2.13). Catalysed by fructose-bisphosphate aldolase, class II: fba.
9) From the product of step 7: D-Erythrose 4-phosphate + D-Fructose 6-phosphate <=> Sedoheptulose 7-phosphate + D-Glyceraldehyde 3-phosphate. Reaction R08575 (tal), as in step 2 of reaction sequence 2.
10) From the product of step 8: Sedoheptulose 1,7-bisphosphate => Sedoheptulose 7-phosphate. Reaction R01845. No gene is listed for this step.
11) Sedoheptulose 7-phosphate + D-Glyceraldehyde 3-phosphate <=> D-Ribose 5-phosphate + D-Xylulose 5-phosphate. Reaction R01641 (dxs_2, tktB), as in step 3 of reaction sequence 2.
12) D-Ribose 5-phosphate <=> D-Ribulose 5-phosphate. Reaction R01056 (ywlF), as in step 5 of reaction sequence 2.
13) From the product of step 11: D-Xylulose 5-phosphate <=> D-Ribulose 5-phosphate. Reaction R01529 (rpe), as in step 4 of reaction sequence 2.
14) D-Ribulose 5-phosphate => D-Ribulose 1,5-bisphosphate. Reaction R01523. No gene is listed for this step.

[Reaction sequence 9 (genes listed for only part of it)]
1) Acetyl-CoA + Oxaloacetate <=> Citrate. Reaction R00351 (ACONDI_00268), as in step 1 of reaction sequence 5.
2) Citrate => Isocitrate. Reaction R01325 (acnB), as in step 2 of reaction sequence 5. Then: Reaction R01900 (acnB), as in step 2 of reaction sequence 5. Alternatively: Reaction R01324 (acnB), as in step 2 of reaction sequence 5.
3) Isocitrate <=> 2-Oxoglutarate. Reaction R00709 (icd), as in step 3 of reaction sequence 5.
4) 2-Oxoglutarate + Enzyme N6-(lipoyl)lysine => [Dihydrolipoyllysine-residue succinyltransferase] S-succinyldihydrolipoyllysine. Reaction R00621 then R03316 or R01700. No gene is listed for this step.
5) [Dihydrolipoyllysine-residue succinyltransferase] S-succinyldihydrolipoyllysine => Succinyl-CoA + Enzyme N6-(dihydrolipoyl)lysine. Reaction R02570. No gene is listed for this step.
6) Enzyme N6-(dihydrolipoyl)lysine => Enzyme N6-(lipoyl)lysine. Enzyme N6-(dihydrolipoyl)lysine + NAD+ <=> Enzyme N6-(lipoyl)lysine + NADH + H+ (R07618, EC 1.8.1.4). Catalysed by dihydrolipoyl dehydrogenase: lpd_1, lpd_2, ACONDI_02412.
- Alternative to steps 4-5: 2-Oxoglutarate <=> Succinyl-CoA. 2 Reduced ferredoxin + Succinyl-CoA + CO2 + 2 H+ <=> 2 Oxidized ferredoxin + 2-Oxoglutarate + CoA (R01197, EC 1.2.7.11, 1.2.7.3). Catalysed by 2-oxoglutarate/2-oxoacid ferredoxin oxidoreductase subunit alpha: korA_1 (ACONDI_01039), korA_2 (ACONDI_01273), korA_3 (ACONDI_01503), korA_4 (ACONDI_02401), korA_5 (ACONDI_02846); 2-oxoglutarate/2-oxoacid ferredoxin oxidoreductase subunit beta: korB_1 (ACONDI_01040), korB_2 (ACONDI_01272), korB_3 (ACONDI_01502), korB_4 (ACONDI_02400), korB_5 (ACONDI_02847); 2-oxoglutarate ferredoxin oxidoreductase subunit delta: ACONDI_01038, ACONDI_01274, ACONDI_02402; 2-oxoglutarate ferredoxin oxidoreductase subunit gamma: porC_1 (ACONDI_01041), porC_2 (ACONDI_01271), porC_3 (ACONDI_01501), porC_4 (ACONDI_02399).
7) Succinyl-CoA <=> Succinate. ATP + Succinate + CoA <=> ADP + Orthophosphate + Succinyl-CoA (R00405, EC 6.2.1.5). Catalysed by succinyl-CoA synthetase alpha subunit: sucD_1 (ACONDI_01269), sucD_2 (ACONDI_01667); succinyl-CoA synthetase beta subunit: sucC_1 (ACONDI_01270), sucC_2 (ACONDI_01668). Alternatively: Succinyl-CoA + Acetate <=> Acetyl-CoA + Succinate (R10343, EC 2.8.3.18). Catalysed by succinyl-CoA:acetate CoA-transferase: cat1 (ACONDI_01917).
8) Succinate <=> Fumarate. Reaction R02164. No gene is listed for this step.
9) Fumarate <=> (S)-Malate. (S)-Malate <=> Fumarate + H2O (R01082, EC 4.2.1.2). Catalysed by fumarate hydratase subunit alpha: ttdA (ACONDI_01678); fumarate hydratase subunit beta: fumA (ACONDI_01677).
10) (S)-Malate => Oxaloacetate. Reaction R00342 or R00361. No gene is listed for this step.

[Reaction sequence 10 (genes listed for only part of it)]
1) CO2 <=> CO. CO + H2O + 2 Oxidized ferredoxin <=> CO2 + 2 Reduced ferredoxin + 2 H+ (R07157, EC 1.2.7.4). Catalysed by anaerobic carbon-monoxide dehydrogenase iron sulfur subunit: cooF (ACONDI_01151), ACONDI_02003; anaerobic carbon-monoxide dehydrogenase catalytic subunit: cooS2 (ACONDI_00123), cooS1 (ACONDI_01147), ACONDI_02970.
2) From the substrate of step 1: CO2 => Formate. Reaction R00134 or R12754. No gene is listed for this step.
3) Formate + Tetrahydrofolate => 10-Formyltetrahydrofolate. Tetrahydrofolate + Formate + ATP <=> ADP + Orthophosphate + 10-Formyltetrahydrofolate (R00943, EC 6.3.4.3). Catalysed by formate--tetrahydrofolate ligase: fhs (ACONDI_02910).
4) 10-Formyltetrahydrofolate => 5,10-Methenyltetrahydrofolate. 5,10-Methenyltetrahydrofolate + H2O <=> 10-Formyltetrahydrofolate + H+ (R01655, EC 3.5.4.9). Catalysed by methylenetetrahydrofolate dehydrogenase (NADP+) / methenyltetrahydrofolate cyclohydrolase: folD (ACONDI_01520); methenyltetrahydrofolate cyclohydrolase: ACONDI_02658.
5) 5,10-Methenyltetrahydrofolate => 5,10-Methylenetetrahydrofolate. 5,10-Methylenetetrahydrofolate + NADP+ <=> 5,10-Methenyltetrahydrofolate + NADPH (R01220, EC 1.5.1.5). Catalysed by methylenetetrahydrofolate dehydrogenase (NADP+) / methenyltetrahydrofolate cyclohydrolase: folD.
6) 5,10-Methylenetetrahydrofolate => 5-Methyltetrahydrofolate. 5-Methyltetrahydrofolate + NAD+ <=> 5,10-Methylenetetrahydrofolate + NADH + H+ (R07168, EC 1.5.1.54). Catalysed by methylenetetrahydrofolate reductase (NADH): yitJ (ACONDI_02976).
7) CO + 5-Methyltetrahydrofolate => Tetrahydrofolate + Acetyl-CoA. 5-Methyltetrahydrofolate + Co(I) corrinoid protein + H+ <=> Methyl-Co(III) corrinoid protein + Tetrahydrofolate (R02289, EC 2.1.1.258). Catalysed by 5-methyltetrahydrofolate corrinoid/iron sulfur protein methyltransferase: acsE_5 (ACONDI_02974). Then: Acetyl-CoA + Co(I) corrinoid protein + H+ <=> CO + Methyl-Co(III) corrinoid protein + CoA (R08433, EC 2.3.1.169). Catalysed by acetyl-CoA synthase: ACONDI_02971. Alternatively: Tetrahydrofolate + Acetyl-CoA <=> 5-Methyltetrahydrofolate + CoA + CO (R10243, EC 2.1.1.258, 2.3.1.169). Catalysed by acetyl-CoA decarbonylase/synthase, CODH/ACS complex subunit delta: acsD (ACONDI_02973); acetyl-CoA decarbonylase/synthase, CODH/ACS complex subunit gamma: acsC_2 (ACONDI_02972); acetyl-CoA synthase: ACONDI_02971; 5-methyltetrahydrofolate corrinoid/iron sulfur protein methyltransferase: acsE_5.

[Reaction sequence 11 (genes listed for only part of it)]
1) Methylamine => 2-(Methylthio)ethanesulfonate. Reaction R09998. No gene is listed for this step.
2) New starting compound: Dimethylamine => 2-(Methylthio)ethanesulfonate. Reaction R09999. No gene is listed for this step.
3) New starting compound: Trimethylamine => 2-(Methylthio)ethanesulfonate. Trimethylamine + Coenzyme M <=> 2-(Methylthio)ethanesulfonate + Dimethylamine (R09124, EC 2.1.1.247, 2.1.1.250). Catalysed by trimethylamine corrinoid protein: metH_7 (ACONDI_02394).
4) 2-(Methylthio)ethanesulfonate + Coenzyme B => Methane + Coenzyme M 7-mercaptoheptanoylthreonine-phosphate heterodisulfide. Reaction R04541. No gene is listed for this step.
5) Coenzyme M 7-mercaptoheptanoylthreonine-phosphate heterodisulfide => Coenzyme B. Coenzyme B + Coenzyme M + 2 Oxidized ferredoxin <=> Coenzyme M 7-mercaptoheptanoylthreonine-phosphate heterodisulfide + 2 Reduced ferredoxin + 2 H+ (R11931, EC 1.8.7.3). Catalysed by heterodisulfide reductase subunit A2: ACONDI_03089; heterodisulfide reductase subunit B2: sdhE (ACONDI_03087); heterodisulfide reductase subunit C2: ACONDI_01671, ACONDI_03088. Alternatively: Coenzyme B + Coenzyme M + 2 Coenzyme F420 + 2 Reduced ferredoxin + 2 H+ <=> Coenzyme M 7-mercaptoheptanoylthreonine-phosphate heterodisulfide + 2 Reduced coenzyme F420 + 2 Oxidized ferredoxin (R11928, EC 1.8.98.4). Catalysed by heterodisulfide reductase subunit A2: ACONDI_03089; heterodisulfide reductase subunit B2: sdhE; heterodisulfide reductase subunit C2: ACONDI_01671, ACONDI_03088. Alternatively: Coenzyme B + Coenzyme M + 2 Reduced ferredoxin + 2 H+ <=> Coenzyme M 7-mercaptoheptanoylthreonine-phosphate heterodisulfide + 2 Oxidized ferredoxin + 2 Hydrogen (R11943, EC 1.8.98.5). Catalysed by heterodisulfide reductase subunit A2: ACONDI_03089; heterodisulfide reductase subunit B2: sdhE; heterodisulfide reductase subunit C2: ACONDI_01671, ACONDI_03088; F420-non-reducing hydrogenase iron-sulfur subunit: ACONDI_03090. Alternatively: Coenzyme B + Coenzyme M + 2 Reduced ferredoxin + 2 CO2 + 2 H+ <=> Coenzyme M 7-mercaptoheptanoylthreonine-phosphate heterodisulfide + 2 Oxidized ferredoxin + 2 Formate (R11944, EC 1.8.98.6). Catalysed by heterodisulfide reductase subunit A2: ACONDI_03089; heterodisulfide reductase subunit B2: sdhE; heterodisulfide reductase subunit C2: ACONDI_01671, ACONDI_03088; F420-non-reducing hydrogenase iron-sulfur subunit: ACONDI_03090.

[Reaction sequence 12 (genes listed for only part of it)]
1) Propanoyl-CoA => (S)-Methylmalonyl-CoA. Reaction R01859. No gene is listed for this step.
2) (S)-Methylmalonyl-CoA => (R)-Methylmalonyl-CoA. (R)-Methylmalonyl-CoA <=> (S)-Methylmalonyl-CoA (R02765, EC 5.1.99.1). Catalysed by methylmalonyl-CoA/ethylmalonyl-CoA epimerase: gloA (ACONDI_01045).
3) (R)-Methylmalonyl-CoA <=> Succinyl-CoA (R00833, EC 5.4.99.2). Catalysed by methylmalonyl-CoA mutase, N-terminal domain: scpA_1 (ACONDI_01043), mutB (ACONDI_01892), scpA_5 (ACONDI_02210); methylmalonyl-CoA mutase, C-terminal domain: scpA_2 (ACONDI_01044), scpA_4 (ACONDI_02209).

[Further reactions]
- Crotonoyl-CoA <=> (S)-3-Hydroxybutanoyl-CoA. (S)-3-Hydroxybutanoyl-CoA <=> Crotonoyl-CoA + H2O (R03026, EC 4.2.1.150). Catalysed by short-chain-enoyl-CoA hydratase: crt_1 (ACONDI_00766), crt_2 (ACONDI_01931).
- (S)-3-Hydroxybutanoyl-CoA <=> Acetoacetyl-CoA. (S)-3-Hydroxybutanoyl-CoA + NAD+ <=> Acetoacetyl-CoA + NADH + H+ (R01975, EC 1.1.1.35). Catalysed by 3-hydroxyacyl-CoA dehydrogenase: fadN (ACONDI_00829).
- Acetoacetyl-CoA <=> Acetyl-CoA. 2 Acetyl-CoA <=> CoA + Acetoacetyl-CoA (R00238, EC 2.3.1.9). Catalysed by acetyl-CoA C-acetyltransferase: thlA_1 (ACONDI_00981), pcaF (ACONDI_01118), ACONDI_01164, ACONDI_01165, mmgA (ACONDI_02213), thlA_3 (ACONDI_02726).
- Acetyl-CoA <=> Pyruvate. 2 Reduced ferredoxin + Acetyl-CoA + CO2 + 2 H+ <=> 2 Oxidized ferredoxin + Pyruvate + CoA (R01196, EC 1.2.7.1, 1.2.7.11). Catalysed by pyruvate ferredoxin oxidoreductase alpha subunit: porA (ACONDI_02844); pyruvate ferredoxin oxidoreductase beta subunit: porB (ACONDI_02845); pyruvate ferredoxin oxidoreductase delta subunit: porD (ACONDI_02843); pyruvate ferredoxin oxidoreductase gamma subunit: porC_5 (ACONDI_02842); 2-oxoglutarate/2-oxoacid ferredoxin oxidoreductase subunit alpha: korA_1, korA_2, korA_3, korA_4, korA_5; 2-oxoglutarate/2-oxoacid ferredoxin oxidoreductase subunit beta: korB_1, korB_2, korB_3, korB_4, korB_5.
- Acetoacetyl-CoA <=> (R)-3-Hydroxybutanoyl-CoA. (R)-3-Hydroxybutanoyl-CoA + NADP+ <=> Acetoacetyl-CoA + NADPH + H+ (R01977, EC 1.1.1.36). Catalysed by acetoacetyl-CoA reductase: fabG_1 (ACONDI_00102), fabG_3 (ACONDI_01251), fabG_5 (ACONDI_01719).
- (R)-3-Hydroxybutanoyl-CoA <=> Crotonoyl-CoA. (R)-3-Hydroxybutanoyl-CoA <=> Crotonoyl-CoA + H2O (R03027, EC 4.2.1.55). Catalysed by 3-hydroxybutyryl-CoA dehydratase: phaJ_1 (ACONDI_00105).
- (2S)-Ethylmalonyl-CoA <=> (2R)-Ethylmalonyl-CoA (R09979, EC 5.1.99.1). Catalysed by methylmalonyl-CoA/ethylmalonyl-CoA epimerase: gloA.
- Pyruvate => Phosphoenolpyruvate. ATP + Pyruvate + Orthophosphate <=> AMP + Phosphoenolpyruvate + Diphosphate (R00206, EC 2.7.9.1). Catalysed by pyruvate, orthophosphate dikinase: ppdK (ACONDI_00642).
- Fumarate <=> Succinate. Succinate + NAD+ <=> Fumarate + NADH + H+ (R00402, EC 1.3.1.6). Catalysed by NADH-dependent fumarate reductase subunit A: frdA_3 (ACONDI_03104).
- Glycine => L-Serine. 5,10-Methylenetetrahydrofolate + Glycine + H2O <=> Tetrahydrofolate + L-Serine (R00945, EC 2.1.2.1). Catalysed by glycine hydroxymethyltransferase: glyA (ACONDI_02729).
- (S)-Malate <=> Pyruvate. (S)-Malate + NAD+ <=> Pyruvate + CO2 + NADH + H+ (R00214, EC 1.1.1.38). Catalysed by malate dehydrogenase (oxaloacetate-decarboxylating): ACONDI_02188.
- Acetate => Acetyl-CoA. ATP + Acetate + CoA <=> AMP + Diphosphate + Acetyl-CoA (R00235, EC 6.2.1.1). Catalysed by acetyl-CoA synthetase: acsA_1 (ACONDI_01119), acsA_2 (ACONDI_02208), acsA_3 (ACONDI_02214).
- Acetyl-CoA => 5-Methyl-5,6,7,8-tetrahydromethanopterin. Acetyl-CoA + 5,6,7,8-Tetrahydromethanopterin <=> CoA + 5-Methyl-5,6,7,8-tetrahydromethanopterin + CO (R09096). Catalysed by acetyl-CoA decarbonylase/synthase, CODH/ACS complex subunit delta: acsD; acetyl-CoA decarbonylase/synthase, CODH/ACS complex subunit gamma: acsC_2.
- Propanoyl-CoA => Propenoyl-CoA. Electron-transferring flavoprotein + Propanoyl-CoA <=> Reduced electron-transferring flavoprotein + Propenoyl-CoA (R04432, EC 1.3.8.1). Catalysed by butyryl-CoA dehydrogenase: acdA_1 (ACONDI_01020), acdA_3 (ACONDI_02211), mmgC (ACONDI_02212).
- 3-Oxopropanoate => Acetyl-CoA. 3-Oxopropanoate + CoA + NAD+ <=> Acetyl-CoA + CO2 + NADH + H+ (R00705, EC 1.2.1.18, 1.2.1.27). Catalysed by malonate-semialdehyde dehydrogenase (acetylating) / methylmalonate-semialdehyde dehydrogenase: iolA (ACONDI_00203).
- 3-Oxopropanoate => Acetyl-CoA. 3-Oxopropanoate + CoA + NADP+ <=> Acetyl-CoA + CO2 + NADPH + H+ (R00706, EC 1.2.1.18). Catalysed by malonate-semialdehyde dehydrogenase (acetylating) / methylmalonate-semialdehyde dehydrogenase: iolA.
- CO => Acetyl-CoA. Acetyl-CoA + Tetrahydrosarcinapterin <=> CoA + 5-Methyl-H4SPT + CO (R10219). Catalysed by acetyl-CoA decarbonylase/synthase, CODH/ACS complex subunit delta: acsD; acetyl-CoA decarbonylase/synthase, CODH/ACS complex subunit gamma: acsC_2.
- D-Ribose 5-phosphate <=> 5-Phospho-alpha-D-ribose 1-diphosphate. ATP + D-Ribose 5-phosphate <=> AMP + 5-Phospho-alpha-D-ribose 1-diphosphate (R01049, EC 2.7.6.1). Catalysed by ribose-phosphate pyrophosphokinase: prs (ACONDI_02889).
- L-Glutamate => L-threo-3-Methylaspartate. L-threo-3-Methylaspartate <=> L-Glutamate (R00262, EC 5.4.99.1). Catalysed by methylaspartate mutase epsilon subunit: glmE (ACONDI_00354).
- (Z)-But-2-ene-1,2,3-tricarboxylate <=> (2S,3R)-3-Hydroxybutane-1,2,3-tricarboxylate. (2S,3R)-3-Hydroxybutane-1,2,3-tricarboxylate <=> (Z)-But-2-ene-1,2,3-tricarboxylate + H2O (R04425, EC 4.2.1.99). Catalysed by aconitate hydratase 2 / 2-methylisocitrate dehydratase: acnB.
- D-Glyceraldehyde => D-Glycerate. D-Glyceraldehyde + H2O + Oxidized ferredoxin <=> D-Glycerate + H+ + Reduced ferredoxin (R08571, EC 1.2.7.5). Catalysed by aldehyde:ferredoxin oxidoreductase: ydhV_1 (ACONDI_00206), ydhV_4 (ACONDI_01007), ydhV_5 (ACONDI_01199), ydhV_6 (ACONDI_01330), ydhV_7 (ACONDI_01773), ydhV_8 (ACONDI_01820), ydhV_9 (ACONDI_01911), ydhV_10 (ACONDI_02004), ydhV_11 (ACONDI_02110), ydhV_12 (ACONDI_02153).
- Pyruvate => Acetyl-CoA. Pyruvate + CoA + NAD+ <=> Acetyl-CoA + CO2 + NADH + H+ (R00209, EC 1.2.1.104). Catalysed by dihydrolipoyl dehydrogenase: lpd_1, lpd_2, ACONDI_02412.
- Butanoyl-CoA => Crotonoyl-CoA. Butanoyl-CoA + FAD <=> FADH2 + Crotonoyl-CoA (R01175, EC 1.3.8.1). Catalysed by butyryl-CoA dehydrogenase: acdA_1, acdA_3, mmgC.
- (S)-3-Hydroxybutanoyl-CoA <=> Acetoacetyl-CoA. (S)-3-Hydroxybutanoyl-CoA + NADP+ <=> Acetoacetyl-CoA + NADPH + H+ (R01976, EC 1.1.1.157). Catalysed by 3-hydroxybutyryl-CoA dehydrogenase: mmgB (ACONDI_00765).
- 2-Oxoglutarate => Succinyl-CoA. 2-Oxoglutarate + CoA + NAD+ <=> Succinyl-CoA + CO2 + NADH + H+ (R08549, EC 1.2.1.105). Catalysed by dihydrolipoyl dehydrogenase: lpd_1, lpd_2, ACONDI_02412.
- alpha-D-Glucose 6-phosphate <=> beta-D-Fructose 6-phosphate (R02740, EC 5.3.1.9). Catalysed by glucose-6-phosphate isomerase: pgi.
- L-Serine => Ammonia + Pyruvate. L-Serine <=> Pyruvate + Ammonia (R00220, EC 4.3.1.19). Catalysed by threonine dehydratase: tdcB (ACONDI_02886).
- Ammonia => Carbamoyl phosphate. ATP + Ammonia + HCO3- <=> ADP + Carbamoyl phosphate + H2O (R00150, EC 2.7.2.2). Catalysed by carbamate kinase: arcC1 (ACONDI_00112).
- Formate => CO2. Formate + NAD+ <=> H+ + CO2 + NADH (R00519, EC 1.17.1.9). Catalysed by formate dehydrogenase subunit gamma: ACONDI_02948.

This pathway is Carbon metabolism - Natranaerofaba carboxydovora.
KEGG pathway ncd01200
Class: Pathway map

[Modules complete in this genome]
- Serine biosynthesis, glycerate-3P => serine (M00020)
- Cysteine biosynthesis, serine => cysteine (M00021)
- Citrate cycle, first carbon oxidation, oxaloacetate => 2-oxoglutarate (M00010)
- Glycolysis, core module involving three-carbon compounds (M00002)
- PRPP biosynthesis, ribose-5P => PRPP (M00005)
- Glycolysis (Embden-Meyerhof pathway), glucose => pyruvate (M00001)
- Pentose phosphate pathway, non-oxidative phase, fructose-6P => ribose-5P (M00007)
- Glycine cleavage system (M00621)
- Phosphate acetyltransferase-acetate kinase pathway, acetyl-CoA => acetate (M00579)
- Pyruvate oxidation, pyruvate => acetyl-CoA (M00307)
